One subsystem of Path2Models BMID000000140559, a genome-scale metabolic model of Gordonia bronchialis (strain ATCC 25592 / DSM 43247 / JCM 3198 / NCTC 10667): 13 reactions and 23 genes.
The model assigns no subsystems; reactions are grouped by the KEGG pathway of their KEGG reaction, so a group may be only a fragment of its pathway. Arrows are two-way because the pipeline did not curate directions.

1. D-glyceraldehyde-3-phosphate aldose-ketose-isomerase, EC 5.3.1.1
   glycerone phosphate <=> D-glyceraldehyde 3-phosphate  (intracellular)
   Genes: Gbro_2365 or MetaCyc_GHJF_2397_MONOMER
   KEGG R01015

2. 1D-myo-inositol-3-phosphate lyase (isomerizing), EC 5.5.1.4
   beta-D-glucose 6-phosphate(2-) <=> 1D-myo-inositol 3-phosphate(2-)  (intracellular)
   Genes: Gbro_4748 or MetaCyc_GHJF_4789_MONOMER
   KEGG R07324

3. 1D-myo-Inositol 3-phosphate phosphohydrolase, EC 3.1.3.25
   H2O + 1D-myo-inositol 3-phosphate(2-) <=> myo-inositol + phosphate  (intracellular)
   Genes: Gbro_2247 or Gbro_2954 or MetaCyc_GHJF_941_MONOMER or MetaCyc_GHJF_1338_MONOMER or MetaCyc_GHJF_2275_MONOMER or MetaCyc_GHJF_2986_MONOMER
   KEGG R01187

4. myo-Inositol:NAD+ 2-oxidoreductase, EC 1.1.1.18
   H(+) + NADH(2-) + 2,4,6/3,5-pentahydroxycyclohexanone <=> myo-inositol + NAD(+)  (intracellular)
   Genes: Gbro_1982 or Gbro_3594 or Gbro_3609
   KEGG R01183

5. 1D-myo-Inositol 4-phosphate phosphohydrolase, EC 3.1.3.25
   H2O + 1D-myo-inositol 4-phosphate(2-) <=> myo-inositol + phosphate  (intracellular)
   Genes: Gbro_2247 or Gbro_2954
   KEGG R01186

6. 1D-myo-Inositol 1-phosphate phosphohydrolase, EC 3.1.3.25
   H2O + 1D-myo-inositol 1-phosphate(2-) <=> myo-inositol + phosphate  (intracellular)
   Genes: Gbro_2247 or Gbro_2954 or MetaCyc_GHJF_941_MONOMER or MetaCyc_GHJF_1338_MONOMER or MetaCyc_GHJF_2275_MONOMER or MetaCyc_GHJF_2986_MONOMER
   KEGG R01185

7. 3-Oxopropanoate:NAD+ oxidoreductase (decarboxylating, CoA-acetylating), EC 1.2.1.-, 1.2.1.18, 1.2.1.27
   CoA + 3-oxopropanoate + NAD(+) <=> NADH(2-) + CO(2) + acetyl-CoA(4-)  (intracellular)
   Genes: Gbro_3610 or Gbro_3902 or MetaCyc_GHJF_3653_MONOMER or MetaCyc_GHJF_3946_MONOMER or MetaCyc_GHJF_4641_MONOMER
   KEGG R00705

8. 3-Oxopropanoate:NADP+ oxidoreductase (decarboxylating, CoA-acetylating), EC 1.2.1.-, 1.2.1.18
   CO(2) + acetyl-CoA(4-) + NADPH <=> CoA + 3-oxopropanoate + NADP(+)  (intracellular)
   Genes: Gbro_3610 or Gbro_3902
   KEGG R00706

9. D-chiro-inositol:NAD+ oxidoreductase, EC 1.1.1.18, 1.1.1.n6
   H(+) + NADH(2-) + 2D-2,3,5/4,6-pentahydroxycyclohexanone <=> 1D-chiro-inositol + NAD(+)  (intracellular)
   Genes: Gbro_1982 or Gbro_3594 or Gbro_3609
   KEGG R09951

10. 2,4,6/3,5-Pentahydroxycyclohexanone hydro-lyase, EC 4.2.1.44
   H(+) + 3D-3,5/4-trihydroxycyclohexane-1,2-dione + H2O <=> 2,4,6/3,5-pentahydroxycyclohexanone  (intracellular)
   Genes: Gbro_1981 or Gbro_3595
   KEGG R02782

11. 3D-(3,5/4)-Trihydroxycyclohexane-1,2-dione acylhydrolase (decyclizing), EC 3.7.1.-, 3.7.1.n2
   H(+) + 3D-3,5/4-trihydroxycyclohexane-1,2-dione + H2O <=> H(+) + 5-deoxy-D-glucuronate  (intracellular)
   Genes: Gbro_3608
   KEGG R08603

12. 5-Deoxy-glucuranate isomerase, EC 5.3.1.-, 5.3.1.n1
   5-dehydro-2-deoxy-D-gluconate <=> 5-deoxy-D-glucuronate  (intracellular)
   Genes: Gbro_3607
   KEGG R08503

13. ATP:5-dehydro-2-deoxy-D-gluconate 6-phosphotransferase, EC 2.7.1.92
   H(+) + 6-phosphonato-5-dehydro-2-deoxy-D-gluconate(3-) + ADP <=> 5-dehydro-2-deoxy-D-gluconate + ATP  (intracellular)
   Genes: Gbro_3605
   KEGG R05661

Subsystem: Inositol phosphate metabolism